beta-Alanine metabolism - Cutibacterium acnes 6609
KEGG pathway pcn00410
Organism: Cutibacterium acnes 6609 (Prokaryotes > Bacteria > Actinomycetota > Cutibacterium)
Genes are placed on KEGG's reference pathway by orthology. The organism may not use every step.
Class: Metabolism > Metabolism of other amino acids

[Reactions]
  3-Oxopropanoate => Acetyl-CoA. 3-Oxopropanoate + CoA + NAD+ <=> Acetyl-CoA + CO2 + NADH + H+ (R00705, EC 1.2.1.18, 1.2.1.27). Catalysed by malonate-semialdehyde dehydrogenase (acetylating) / methylmalonate-semialdehyde dehydrogenase: TIB1ST10_02355.
  3-Oxopropanoate => Acetyl-CoA. 3-Oxopropanoate + CoA + NADP+ <=> Acetyl-CoA + CO2 + NADPH + H+ (R00706, EC 1.2.1.18). Catalysed by malonate-semialdehyde dehydrogenase (acetylating) / methylmalonate-semialdehyde dehydrogenase: TIB1ST10_02355.
  3-Ureidopropionate <=> beta-Alanine. 3-Ureidopropionate + H2O <=> beta-Alanine + CO2 + Ammonia (R00905, EC 3.5.1.6). Catalysed by beta-ureidopropionase / N-carbamoyl-L-amino-acid hydrolase: TIB1ST10_11015.
